# Metabolic pathways - Dermacentor albipictus (winter tick) (part 8 of 10)
KEGG pathway dalb01100
Organism: Dermacentor albipictus (winter tick) (Eukaryotes > Animals > other Arthropods > Chelicerates)
Genes are placed on KEGG's reference pathway by orthology. The organism may not use every step.

[Further reactions]
- dTTP <=> dTMP. dTTP + H2O <=> dTMP + Diphosphate (R11323, EC 3.6.1.9). Catalysed by ectonucleotide pyrophosphatase/phosphodiesterase family member 1/3: 139060760.
- Thymidine <=> dTMP. dTMP + H2O <=> Thymidine + Orthophosphate (R01569, EC 3.1.3.5, 3.1.3.89). Catalysed by 5'-nucleotidase: 135903000, Nt5b; 5'-deoxynucleotidase: 135905923; 5'-nucleotidase: 135899135, 135905456, 135905482, 135911276, 135911302, 135911305, 135912382, 135914802, 135921167, 135921169.
- Biotin <=> Biotinyl-5'-AMP. ATP + Biotin <=> Diphosphate + Biotinyl-5'-AMP (R01074, EC 6.3.4.10, 6.3.4.11, 6.3.4.15, 6.3.4.9). Catalysed by biotin---protein ligase: Hcs (135896728).
- Biotinyl-5'-AMP <=> Holo-[carboxylase]. Biotinyl-5'-AMP + Apo-[carboxylase] <=> AMP + Holo-[carboxylase] (R05145, EC 6.3.4.10, 6.3.4.11, 6.3.4.15, 6.3.4.9). Catalysed by biotin---protein ligase: Hcs.
- Urea <=> HCO3-. Urea + 2 H2O <=> HCO3- + 2 Ammonia (R13420, EC 3.5.1.5). Catalysed by urease: 135920148.
- HCO3- <=> CO2. HCO3- + H+ <=> CO2 + H2O (R10092, EC 4.2.1.1). Catalysed by carbonic anhydrase: 135904706, 135910609, 135910667, 135910681, 135910717, 135912772, 135915456, 135918686, 139054128, 139055597, 139055602, 139055603, 139056260, 139056264; carbonic anhydrase 2: 139055572, 139055610; carbonic anhydrase 4: 135910668.
- Starch <=> Dextrin. Starch <=> Dextrin + Maltose (R02112, EC 3.2.1.1). Catalysed by alpha-amylase: 135904279, 135904282, 135904297, 135904298.
- Maltodextrin <=> Maltose. Maltodextrin + H2O <=> Maltose (R11262, EC 3.2.1.1). Catalysed by alpha-amylase: 135904279, 135904282, 135904297, 135904298.
- Maltose <=> D-Glucose. Maltose + H2O <=> 2 D-Glucose (R00028, EC 3.2.1.20). Catalysed by alpha-glucosidase: 135914602; lysosomal alpha-glucosidase: 135896951, 135896957, 135903864, 135903865, 135912742, 135912937, 135913114, 139048890, 139048891, 139049157.
- S-Adenosyl-L-homocysteine <=> S-Adenosyl-L-methionine. S-Adenosyl-L-methionine + Glycine <=> S-Adenosyl-L-homocysteine + Sarcosine (R00367, EC 2.1.1.20). Catalysed by glycine N-methyltransferase: Gnmt (135920983).
- 6-Pyruvoyltetrahydropterin <=> 6-Lactoyl-5,6,7,8-tetrahydropterin. 6-Lactoyl-5,6,7,8-tetrahydropterin + NADP+ <=> 6-Pyruvoyltetrahydropterin + NADPH + H+ (R04285, EC 1.1.1.184, 1.1.1.21). Catalysed by aldehyde reductase: 135898362, 135903979, 135918351, 139059329; carbonyl reductase 1: 135900296, 135900299, 135900338.
- 6-Lactoyl-5,6,7,8-tetrahydropterin <=> Tetrahydrobiopterin. Tetrahydrobiopterin + NADP+ <=> 6-Lactoyl-5,6,7,8-tetrahydropterin + NADPH + H+ (R01813, EC 1.1.1.153). Catalysed by sepiapterin reductase: 135901753.
- Tetrahydrobiopterin <=> Dihydrobiopterin. Dihydrobiopterin + NADH + H+ <=> Tetrahydrobiopterin + NAD+ (R01793, EC 1.5.1.34). Catalysed by dihydropteridine reductase: Dhpr (139054368).
- 7,8-Dihydrobiopterin <=> Sepiapterin. 7,8-Dihydrobiopterin + NADP+ <=> Sepiapterin + NADPH + H+ (R02975, EC 1.1.1.153, 1.1.1.184). Catalysed by sepiapterin reductase: 135901753; carbonyl reductase 1: 135900296, 135900299, 135900338.
- Tetrahydrobiopterin <=> Dihydrobiopterin. Dihydrobiopterin + NADPH + H+ <=> Tetrahydrobiopterin + NADP+ (R01794, EC 1.5.1.34). Catalysed by dihydropteridine reductase: Dhpr.
- Tetrahydrobiopterin <=> 4a-Hydroxytetrahydrobiopterin. L-Phenylalanine + Tetrahydrobiopterin + Oxygen <=> L-Tyrosine + 4a-Hydroxytetrahydrobiopterin (R07211, EC 1.14.16.1). Catalysed by phenylalanine-4-hydroxylase: Hn.
- 4a-Hydroxytetrahydrobiopterin <=> Dihydrobiopterin. 4a-Hydroxytetrahydrobiopterin <=> Dihydrobiopterin + H2O (R04734, EC 4.2.1.96). Catalysed by 4a-hydroxytetrahydrobiopterin dehydratase: Pcd (135898366).
- Tetrahydrobiopterin <=> 4a-Hydroxytetrahydrobiopterin. L-Tyrosine + Tetrahydrobiopterin + Oxygen <=> 3,4-Dihydroxy-L-phenylalanine + 4a-Hydroxytetrahydrobiopterin (R07212, EC 1.14.16.2). Catalysed by tyrosine 3-monooxygenase: 135920294.
- Tetrahydrobiopterin <=> 4a-Hydroxytetrahydrobiopterin. L-Tryptophan + Tetrahydrobiopterin + Oxygen <=> 5-Hydroxy-L-tryptophan + 4a-Hydroxytetrahydrobiopterin (R07213, EC 1.14.16.4). Catalysed by tryptophan 5-monooxygenase: 135911502.
- Tetrahydrobiopterin <=> 6-(1'-Hydroxy-2'-oxopropyl)-tetrahydropterin. Tetrahydrobiopterin + NADP+ <=> 6-(1'-Hydroxy-2'-oxopropyl)-tetrahydropterin + NADPH + H+ (R11764, EC 1.1.1.21). Catalysed by aldehyde reductase: 135898362, 135903979, 135918351, 139059329.
- 6-(1'-Hydroxy-2'-oxopropyl)-tetrahydropterin <=> 6-Pyruvoyltetrahydropterin. 6-(1'-Hydroxy-2'-oxopropyl)-tetrahydropterin + NADP+ <=> 6-Pyruvoyltetrahydropterin + NADPH + H+ (R11763, EC 1.1.1.153). Catalysed by sepiapterin reductase: 135901753.
- Tetrahydrobiopterin <=> 7,8-Dihydrobiopterin. Tetrahydrobiopterin + NADP+ <=> 7,8-Dihydrobiopterin + NADPH + H+ (R11765, EC 1.5.1.3). Catalysed by dihydrofolate reductase: Dhfr.
- N-Acetylneuraminate <=> N-Acetyl-D-mannosamine. N-Acetylneuraminate <=> N-Acetyl-D-mannosamine + Pyruvate (R01811, EC 4.1.3.3). Catalysed by N-acetylneuraminate lyase: 139054787.
- Tyramine <=> 4-Hydroxyphenylacetaldehyde. Tyramine + H2O + Oxygen <=> 4-Hydroxyphenylacetaldehyde + Ammonia + Hydrogen peroxide (R02382, EC 1.4.3.4). Catalysed by monoamine oxidase: 135913624, 135914670.
- Very-long-chain acyl-CoA <=> Very-long-chain trans-2,3-dehydroacyl-CoA. Very-long-chain acyl-CoA + NADP+ <=> Very-long-chain trans-2,3-dehydroacyl-CoA + NADPH + H+ (R10828, EC 1.3.1.93). Catalysed by very-long-chain enoyl-CoA reductase: Sc2 (135896554).
- Sphinganine <=> Sphinganine 1-phosphate. ATP + Sphinganine <=> ADP + Sphinganine 1-phosphate (R02976, EC 2.7.1.91). Catalysed by sphingosine kinase: 135912910.
- Sphinganine 1-phosphate <=> Ethanolamine phosphate. Sphinganine 1-phosphate <=> Ethanolamine phosphate + Hexadecanal (R02464, EC 4.1.2.27). Catalysed by sphinganine-1-phosphate aldolase: Sply.
- Ethanolamine phosphate <=> Acetaldehyde. Ethanolamine phosphate + H2O <=> Acetaldehyde + Ammonia + Orthophosphate (R00748, EC 4.2.3.2). Catalysed by ethanolamine-phosphate phospho-lyase: 135915698.
- Sphinganine <=> Dihydroceramide. Dihydroceramide + H2O <=> Fatty acid + Sphinganine (R06518, EC 3.5.1.23). Catalysed by acid ceramidase: 135898124; neutral ceramidase: CDase.
- Sphinganine <=> Sphinganine 1-phosphate. Sphinganine 1-phosphate + H2O <=> Sphinganine + Orthophosphate (R06520, EC 3.1.3.4). Catalysed by phospholipid phosphatase: 135896315, 135916180, 135917290; sphingosine-1-phosphate phosphatase 1: 135920494.
- Phytosphingosine <=> Phytoceramide. Phytoceramide + H2O <=> Fatty acid + Phytosphingosine (R06528, EC 3.5.1.23). Catalysed by acid ceramidase: 135898124; neutral ceramidase: CDase.
- N-Acylsphingosine <=> Ceramide 1-phosphate. ATP + N-Acylsphingosine <=> ADP + Ceramide 1-phosphate (R01495, EC 2.7.1.138). Catalysed by ceramide kinase: Cerk (135897040).
- N-Acylsphingosine <=> Sphingosine. Acyl-CoA + Sphingosine <=> CoA + N-Acylsphingosine (R01496, EC 2.3.1.291, 2.3.1.299). Catalysed by sphingoid base N-stearoyltransferase: 135903785; sphingoid base N-palmitoyltransferase: 135921295.
- Sphingosine <=> Sphingosine 1-phosphate. Sphingosine 1-phosphate + H2O <=> Sphingosine + Orthophosphate (R06521, EC 3.1.3.4). Catalysed by phospholipid phosphatase: 135896315, 135916180, 135917290; sphingosine-1-phosphate phosphatase 1: 135920494.
- N-Acylsphingosine <=> Glucosylceramide. Glucosylceramide + H2O <=> D-Glucose + N-Acylsphingosine (R01498, EC 3.2.1.45). Catalysed by glucosylceramidase: 135897563, 135904069, 135904107, 135905452, 135905453, 135905478.
- Sphingomyelin <=> Ceramide 1-phosphate. Sphingomyelin + H2O <=> Choline + Ceramide 1-phosphate (R02542, EC 3.1.4.41). Catalysed by sphingomyelin phosphodiesterase D: 135902208, 135915424.
- N-Acylsphingosine <=> Sphingomyelin. Sphingomyelin + H2O <=> N-Acylsphingosine + Choline phosphate (R02541, EC 3.1.4.12). Catalysed by sphingomyelin phosphodiesterase: 135899718, 135909515, 135910777, 139050183, 139059861; sphingomyelin phosphodiesterase 2: nSMase (135899411); sphingomyelin phosphodiesterase 4: 135909001.
- N-Acylsphingosine <=> Ceramide 1-phosphate. Ceramide 1-phosphate + H2O <=> N-Acylsphingosine + Orthophosphate (R06522, EC 3.1.3.4). Catalysed by phospholipid phosphatase: 135896315, 135916180, 135917290; sphingosine-1-phosphate phosphatase 1: 135920494.
- N-Acylsphingosine <=> Sphingomyelin. N-Acylsphingosine + Phosphatidylcholine <=> Sphingomyelin + 1,2-Diacyl-sn-glycerol (R08969, EC 2.7.8.27). Catalysed by sphingomyelin synthase / ceramide phosphoethanolamine synthase / phosphatidylethanolamine phospholipase C: 135920057.
- S-(Hydroxymethyl)glutathione <=> S-Formylglutathione. S-(Hydroxymethyl)glutathione + NAD+ <=> S-Formylglutathione + NADH + H+ (R06983, EC 1.1.1.284). Catalysed by S-(hydroxymethyl)glutathione dehydrogenase / alcohol dehydrogenase: Fdh, 135906471.
- S-Formylglutathione <=> Formate. S-Formylglutathione + H2O <=> Formate + Glutathione (R00527, EC 3.1.2.12). Catalysed by S-formylglutathione hydrolase: 139052974.
- (GlcNAc)2 (Man)5 (Asn)1 <=> (GlcNAc)3 (Man)5 (Asn)1. UDP-N-acetyl-D-glucosamine + G00012 <=> UDP + G00013 (R05983, EC 2.4.1.101). Catalysed by alpha-1,3-mannosyl-glycoprotein beta-1,2-N-acetylglucosaminyltransferase: 135917063, 135919892.
- Dopamine <=> 3,4-Dihydroxyphenylacetaldehyde. Dopamine + H2O + Oxygen <=> 3,4-Dihydroxyphenylacetaldehyde + Ammonia + Hydrogen peroxide (R04300, EC 1.4.3.4). Catalysed by monoamine oxidase: 135913624, 135914670.
- 3-Methoxytyramine <=> 3-Methoxy-4-hydroxyphenylacetaldehyde. 3-Methoxytyramine + H2O + Oxygen <=> 3-Methoxy-4-hydroxyphenylacetaldehyde + Hydrogen peroxide + Ammonia (R04890, EC 1.4.3.4). Catalysed by monoamine oxidase: 135913624, 135914670.
- 3-Methoxy-4-hydroxyphenylacetaldehyde <=> Homovanillate. 3-Methoxy-4-hydroxyphenylacetaldehyde + NAD+ + H2O <=> Homovanillate + NADH + H+ (R04888, EC 1.2.1.5). Catalysed by aldehyde dehydrogenase (NAD(P)+): Aldh-III.
- 3-Methoxy-4-hydroxyphenylacetaldehyde <=> Homovanillate. 3-Methoxy-4-hydroxyphenylacetaldehyde + NADP+ + H2O <=> Homovanillate + NADPH + H+ (R04889, EC 1.2.1.5). Catalysed by aldehyde dehydrogenase (NAD(P)+): Aldh-III.
- 5-Oxoproline <=> L-Glutamate. ATP + 5-Oxoproline + 2 H2O <=> ADP + Orthophosphate + L-Glutamate (R00251, EC 3.5.2.9). Catalysed by 5-oxoprolinase (ATP-hydrolysing): 139052368.
- Propanoate <=> Propanoyl-CoA. ATP + Propanoate + CoA <=> AMP + Diphosphate + Propanoyl-CoA (R00925, EC 6.2.1.17). Catalysed by propionyl-CoA synthetase: 135916895.
- D-Tagatose 6-phosphate <=> D-Tagatose 1,6-bisphosphate. D-Tagatose 6-phosphate + ATP <=> D-Tagatose 1,6-bisphosphate + ADP (R03236, EC 2.7.1.11). Catalysed by 6-phosphofructokinase 1: Pfk.
- D-Tagatose 6-phosphate <=> D-Tagatose 1,6-bisphosphate. CTP + D-Tagatose 6-phosphate <=> CDP + D-Tagatose 1,6-bisphosphate (R03237, EC 2.7.1.11). Catalysed by 6-phosphofructokinase 1: Pfk.
- D-Tagatose 6-phosphate <=> D-Tagatose 1,6-bisphosphate. UTP + D-Tagatose 6-phosphate <=> UDP + D-Tagatose 1,6-bisphosphate (R03238, EC 2.7.1.11). Catalysed by 6-phosphofructokinase 1: Pfk.
- D-Tagatose 6-phosphate <=> D-Tagatose 1,6-bisphosphate. ITP + D-Tagatose 6-phosphate <=> IDP + D-Tagatose 1,6-bisphosphate (R03239, EC 2.7.1.11). Catalysed by 6-phosphofructokinase 1: Pfk.
- D-myo-Inositol 1,4,5-trisphosphate <=> 1D-myo-Inositol 1,4-bisphosphate. D-myo-Inositol 1,4,5-trisphosphate + H2O <=> 1D-myo-Inositol 1,4-bisphosphate + Orthophosphate (R03394, EC 3.1.3.56). Catalysed by inositol polyphosphate 5-phosphatase INPP5J/K: 135904665.
- 1D-myo-Inositol 1,4-bisphosphate <=> myo-Inositol 4-phosphate. 1D-myo-Inositol 1,4-bisphosphate + H2O <=> myo-Inositol 4-phosphate + Orthophosphate (R03393, EC 3.1.3.57). Catalysed by inositol polyphosphate 1-phosphatase: Ipp.
- myo-Inositol 4-phosphate <=> myo-Inositol. myo-Inositol 4-phosphate + H2O <=> myo-Inositol + Orthophosphate (R01186, EC 3.1.3.25). Catalysed by myo-inositol-1(or 4)-monophosphatase: 135896706.
- D-myo-Inositol 1,4,5-trisphosphate <=> 1D-myo-Inositol 1,3,4,5-tetrakisphosphate. 1D-myo-Inositol 1,3,4,5-tetrakisphosphate + H2O <=> D-myo-Inositol 1,4,5-trisphosphate + Orthophosphate (R03434, EC 3.1.3.62). Catalysed by multiple inositol-polyphosphate phosphatase / 2,3-bisphosphoglycerate 3-phosphatase: 135920096.
- 1D-myo-Inositol 1,3,4,5-tetrakisphosphate <=> 1D-myo-Inositol 1,3,4-trisphosphate. ATP + 1D-myo-Inositol 1,3,4-trisphosphate <=> ADP + 1D-myo-Inositol 1,3,4,5-tetrakisphosphate (R03428, EC 2.7.1.159). Catalysed by inositol-1,3,4-trisphosphate 5/6-kinase / inositol-tetrakisphosphate 1-kinase: 135920314.
- D-myo-Inositol 1,4,5-trisphosphate <=> 1D-myo-Inositol 1,4,5,6-tetrakisphosphate. ATP + D-myo-Inositol 1,4,5-trisphosphate <=> ADP + 1D-myo-Inositol 1,4,5,6-tetrakisphosphate (R05800, EC 2.7.1.151). Catalysed by inositol-polyphosphate multikinase: 135907727.
- 1D-myo-Inositol 1,4,5,6-tetrakisphosphate <=> 1D-myo-Inositol 1,3,4,5,6-pentakisphosphate. ATP + 1D-myo-Inositol 1,4,5,6-tetrakisphosphate <=> ADP + 1D-myo-Inositol 1,3,4,5,6-pentakisphosphate (R05801, EC 2.7.1.151). Catalysed by inositol-polyphosphate multikinase: 135907727.
- 4-Aminobutyraldehyde <=> 4-Aminobutanoate. 4-Aminobutyraldehyde + NADP+ + H2O <=> 4-Aminobutanoate + NADPH + H+ (R01986, EC 1.2.1.3). Catalysed by aldehyde dehydrogenase (NAD+): 135898851, 135902225, 135913115, 139052995, 139054598; aldehyde dehydrogenase family 9 member A1: 135917001; aldehyde dehydrogenase family 7 member A1: Aldh7A1.
- 4-Aminobutyraldehyde <=> 4-Aminobutanoate. 4-Aminobutyraldehyde + NAD+ + H2O <=> 4-Aminobutanoate + NADH + H+ (R02549, EC 1.2.1.3). Catalysed by aldehyde dehydrogenase (NAD+): 135898851, 135902225, 135913115, 139052995, 139054598; aldehyde dehydrogenase family 9 member A1: 135917001; aldehyde dehydrogenase family 7 member A1: Aldh7A1.
- Putrescine <=> N-Acetylputrescine. Acetyl-CoA + Putrescine <=> CoA + N-Acetylputrescine (R01154, EC 2.3.1.57). Catalysed by diamine N-acetyltransferase: 135899801, 135899809, 135905489, 135905490, 135905491.
- Spermidine <=> Spermine. S-Adenosylmethioninamine + Spermidine <=> 5'-Methylthioadenosine + Spermine (R02869, EC 2.5.1.22). Catalysed by spermine synthase: Sms (135920230).
- 5-Hydroxy-N-formylkynurenine <=> 5-Hydroxykynurenine. 5-Hydroxy-N-formylkynurenine + H2O <=> 5-Hydroxykynurenine + Formate (R04911, EC 3.5.1.9). Catalysed by arylformamidase: KFase.
- L-Noradrenaline <=> 3,4-Dihydroxymandelaldehyde. L-Noradrenaline + H2O + Oxygen <=> 3,4-Dihydroxymandelaldehyde + Ammonia + Hydrogen peroxide (R02532, EC 1.4.3.4). Catalysed by monoamine oxidase: 135913624, 135914670.
- 3,4-Dihydroxymandelaldehyde <=> L-Adrenaline. L-Adrenaline + H2O + Oxygen <=> 3,4-Dihydroxymandelaldehyde + Methylamine + Hydrogen peroxide (R02919, EC 1.4.3.4). Catalysed by monoamine oxidase: 135913624, 135914670.
- L-Metanephrine <=> 3-Methoxy-4-hydroxyphenylglycolaldehyde. L-Metanephrine + H2O + Oxygen <=> 3-Methoxy-4-hydroxyphenylglycolaldehyde + Hydrogen peroxide + Methylamine (R04894, EC 1.4.3.4). Catalysed by monoamine oxidase: 135913624, 135914670.
- 3-Methoxy-4-hydroxyphenylglycolaldehyde <=> 3-Methoxy-4-hydroxymandelate. 3-Methoxy-4-hydroxyphenylglycolaldehyde + NAD+ + H2O <=> 3-Methoxy-4-hydroxymandelate + NADH + H+ (R04891, EC 1.2.1.5). Catalysed by aldehyde dehydrogenase (NAD(P)+): Aldh-III.
- 3-Methoxy-4-hydroxyphenylglycolaldehyde <=> 3-Methoxy-4-hydroxymandelate. 3-Methoxy-4-hydroxyphenylglycolaldehyde + NADP+ + H2O <=> 3-Methoxy-4-hydroxymandelate + NADPH + H+ (R04892, EC 1.2.1.5). Catalysed by aldehyde dehydrogenase (NAD(P)+): Aldh-III.
- 3,4-Dihydroxymandelaldehyde <=> 3,4-Dihydroxyphenylethyleneglycol. 3,4-Dihydroxyphenylethyleneglycol + NAD+ <=> 3,4-Dihydroxymandelaldehyde + NADH + H+ (R04880, EC 1.1.1.1). Catalysed by S-(hydroxymethyl)glutathione dehydrogenase / alcohol dehydrogenase: Fdh, 135906471.
- 3,4-Dihydroxymandelaldehyde <=> 3,4-Dihydroxymandelate. 3,4-Dihydroxymandelaldehyde + NAD+ + H2O <=> 3,4-Dihydroxymandelate + NADH + H+ (R04882, EC 1.2.1.5). Catalysed by aldehyde dehydrogenase (NAD(P)+): Aldh-III.
- 3,4-Dihydroxymandelaldehyde <=> 3,4-Dihydroxymandelate. 3,4-Dihydroxymandelaldehyde + NADP+ + H2O <=> 3,4-Dihydroxymandelate + NADPH + H+ (R04883, EC 1.2.1.5). Catalysed by aldehyde dehydrogenase (NAD(P)+): Aldh-III.
- L-Normetanephrine <=> 3-Methoxy-4-hydroxyphenylglycolaldehyde. L-Normetanephrine + H2O + Oxygen <=> 3-Methoxy-4-hydroxyphenylglycolaldehyde + Ammonia + Hydrogen peroxide (R04893, EC 1.4.3.4). Catalysed by monoamine oxidase: 135913624, 135914670.
- L-Glutamate 5-semialdehyde <=> L-Glutamate. L-Glutamate 5-semialdehyde + NAD+ + H2O <=> L-Glutamate + NADH + H+ (R00245, EC 1.2.1.88). Catalysed by 1-pyrroline-5-carboxylate dehydrogenase: P5CDh1.
- 3'-Phosphoadenylyl sulfate <=> Adenylyl sulfate. 3'-Phosphoadenylyl sulfate + H2O <=> Adenylyl sulfate + Orthophosphate (R00508, EC 3.1.3.7). Catalysed by 3'(2'), 5'-bisphosphate nucleotidase: 135904341; Golgi-resident PAP phosphatase: 135907784.
- D-Galactose <=> Galactitol. D-Galactose + NADH + H+ <=> Galactitol + NAD+ (R01093, EC 1.1.1.21). Catalysed by aldehyde reductase: 135898362, 135903979, 135918351, 139059329.
- D-Galactose <=> Galactitol. D-Galactose + NADPH + H+ <=> Galactitol + NADP+ (R01095, EC 1.1.1.21). Catalysed by aldehyde reductase: 135898362, 135903979, 135918351, 139059329.
- Lactose <=> alpha-D-Glucose + D-Galactose. Lactose + H2O <=> alpha-D-Glucose + D-Galactose (R01678, EC 3.2.1.23). Catalysed by beta-galactosidase: 135898831, 135902555, 135903866, 135903867, 135917287, 135917289, 135917291, 135917292, 135917296, 135917299, 135917301, 135917307, 135917314, 135917334, 139049544, 139057208, 139057209.
- 1-Alkyl-2-acylglycerol <=> 1-Alkyl-2-acylglycerophosphoethanolamine. CDP-ethanolamine + 1-Alkyl-2-acylglycerol <=> CMP + 1-Alkyl-2-acylglycerophosphoethanolamine (R06364, EC 2.7.8.1). Catalysed by ethanolaminephosphotransferase: 135896444; choline/ethanolamine phosphotransferase: bbc, 135902528.
- sn-Glycerol 3-phosphate <=> Glycerone phosphate. sn-Glycerol 3-phosphate + NAD+ <=> Glycerone phosphate + NADH + H+ (R00842, EC 1.1.1.8). Catalysed by glycerol-3-phosphate dehydrogenase (NAD+): Gpdh1 (139059292).
- sn-Glycerol 3-phosphate <=> Glycerol. ATP + Glycerol <=> ADP + sn-Glycerol 3-phosphate (R00847, EC 2.7.1.30). Catalysed by glycerol kinase: 135914040.
- sn-Glycerol 3-phosphate <=> Glycerone phosphate. sn-Glycerol 3-phosphate + FAD <=> Glycerone phosphate + FADH2 (R00848, EC 1.1.5.3). Catalysed by glycerol-3-phosphate dehydrogenase: 135898384, Gpo1 (135904886).
- Acylglycerone phosphate <=> O-Alkylglycerone phosphate. Acylglycerone phosphate + Long-chain alcohol <=> O-Alkylglycerone phosphate + Long-chain acid anion (R04311, EC 2.5.1.26). Catalysed by alkyldihydroxyacetonephosphate synthase: Agps (139048738).
- 1-Alkyl-2-acetyl-sn-glycerol <=> 2-Acetyl-1-alkyl-sn-glycero-3-phosphocholine. CDP-choline + 1-Alkyl-2-acetyl-sn-glycerol <=> CMP + 2-Acetyl-1-alkyl-sn-glycero-3-phosphocholine (R04321, EC 2.7.8.2). Catalysed by choline/ethanolamine phosphotransferase: bbc, 135902528.
- 2-Acetyl-1-alkyl-sn-glycero-3-phosphocholine <=> 1-Organyl-2-lyso-sn-glycero-3-phosphocholine. Acetyl-CoA + 1-Organyl-2-lyso-sn-glycero-3-phosphocholine <=> CoA + 2-Acetyl-1-alkyl-sn-glycero-3-phosphocholine (R03437, EC 2.3.1.67). Catalysed by lysophosphatidylcholine acyltransferase / lyso-PAF acetyltransferase: LPCAT (135903010).
- 1-Organyl-2-lyso-sn-glycero-3-phosphocholine <=> 1-Radyl-2-acyl-sn-glycero-3-phosphocholine. Acyl-CoA + 1-Organyl-2-lyso-sn-glycero-3-phosphocholine <=> CoA + 1-Radyl-2-acyl-sn-glycero-3-phosphocholine (R03438, EC 2.3.1.23). Catalysed by lysophosphatidylcholine acyltransferase / lyso-PAF acetyltransferase: LPCAT.
- 1-Organyl-2-lyso-sn-glycero-3-phosphocholine <=> 1-Radyl-2-acyl-sn-glycero-3-phosphocholine. 1-Radyl-2-acyl-sn-glycero-3-phosphocholine + H2O <=> 1-Organyl-2-lyso-sn-glycero-3-phosphocholine + Carboxylate (R07387, EC 3.1.1.4). Catalysed by secretory phospholipase A2: 135898455, 135899338, 135902196, 135902197, 135902198, 135902199, 135902201, 135903521, 135914220, 135919215, 139046792, 139047532, 139048066; calcium-independent phospholipase A2: iPLA2-VIA.
- 2-Acetyl-1-alkyl-sn-glycero-3-phosphocholine <=> 1-Organyl-2-lyso-sn-glycero-3-phosphocholine. 2-Acetyl-1-alkyl-sn-glycero-3-phosphocholine + H2O <=> 1-Organyl-2-lyso-sn-glycero-3-phosphocholine + Acetate (R04452, EC 3.1.1.47). Catalysed by platelet-activating factor acetylhydrolase IB subunit alpha: Lis-1 (135903238); platelet-activating factor acetylhydrolase IB subunit beta/gamma: Paf-AHalpha (135902038).
- 1,2-Diacyl-sn-glycerol <=> Phosphatidate. ATP + 1,2-Diacyl-sn-glycerol <=> ADP + Phosphatidate (R02240, EC 2.7.1.107). Catalysed by diacylglycerol kinase (ATP): Dgkepsilon (135903538), 135907064, Dgk (135910092), 135911496, 135911500, 139060169.
- N-Acetyl-D-glucosamine 6-phosphate <=> D-Glucosamine 6-phosphate. N-Acetyl-D-glucosamine 6-phosphate + H2O <=> D-Glucosamine 6-phosphate + Acetate (R02059, EC 3.5.1.25). Catalysed by N-acetylglucosamine-6-phosphate deacetylase: 135917513.
- cis-4-Hydroxy-D-proline <=> 1-Pyrroline-4-hydroxy-2-carboxylate. cis-4-Hydroxy-D-proline + Oxygen <=> 1-Pyrroline-4-hydroxy-2-carboxylate + Hydrogen peroxide (R04221, EC 1.4.3.3). Catalysed by D-amino-acid oxidase: 139053468, 139061316.
- 3-(Methylthio)propanoate <=> 1,2-Dihydroxy-5-(methylthio)pent-1-en-3-one. 1,2-Dihydroxy-5-(methylthio)pent-1-en-3-one + Oxygen <=> 3-(Methylthio)propanoate + Formate + CO (R07363, EC 1.13.11.53). Catalysed by 1,2-dihydroxy-3-keto-5-methylthiopentene dioxygenase: 135898740, 135919385.
- Phytic acid <=> 1-Diphosinositol pentakisphosphate. ATP + Phytic acid <=> ADP + 1-Diphosinositol pentakisphosphate (R05799, EC 2.7.4.24). Catalysed by inositol-hexakisphosphate/diphosphoinositol-pentakisphosphate 1-kinase: l(1)G0196 (135916048).
- 1-Diphosinositol pentakisphosphate <=> 1D-myo-Inositol 1,5-bis(diphosphate) 2,3,4,6-tetrakisphosphate. ATP + 1-Diphosinositol pentakisphosphate <=> ADP + 1D-myo-Inositol 1,5-bis(diphosphate) 2,3,4,6-tetrakisphosphate (R10548, EC 2.7.4.21). Catalysed by inositol-hexakisphosphate 5-kinase: 135896334, 139054868.
- Phytic acid <=> 5-PP-InsP5. ATP + Phytic acid <=> ADP + 5-PP-InsP5 (R09087, EC 2.7.4.21). Catalysed by inositol-hexakisphosphate 5-kinase: 135896334, 139054868.
- 5-PP-InsP5 <=> 1D-myo-Inositol 1,5-bis(diphosphate) 2,3,4,6-tetrakisphosphate. ATP + 5-PP-InsP5 <=> ADP + 1D-myo-Inositol 1,5-bis(diphosphate) 2,3,4,6-tetrakisphosphate (R08964, EC 2.7.4.24). Catalysed by inositol-hexakisphosphate/diphosphoinositol-pentakisphosphate 1-kinase: l(1)G0196.
- 1-Acylglycerol <=> 1-Acyl-sn-glycerol 3-phosphate. ATP + 1-Acylglycerol <=> ADP + 1-Acyl-sn-glycerol 3-phosphate (R02757, EC 2.7.1.94). Catalysed by acylglycerol kinase: Mulk (135900634).
- 1-Acylglycerol <=> 1,2-Diacyl-sn-glycerol. Acyl-CoA + 1-Acylglycerol <=> CoA + 1,2-Diacyl-sn-glycerol (R03755, EC 2.3.1.22). Catalysed by 2-acylglycerol O-acyltransferase 2: 135900256.
- 1-Acylglycerol <=> 1,2-Diacyl-sn-glycerol. 2,3-Dehydroacyl-CoA + 1-Acylglycerol <=> CoA + 1,2-Diacyl-sn-glycerol (R03756, EC 2.3.1.22). Catalysed by 2-acylglycerol O-acyltransferase 2: 135900256.
- Globotriaosylceramide <=> Globoside. H2O + Globoside <=> N-Acetyl-D-galactosamine + Globotriaosylceramide (R05963, EC 3.2.1.52). Catalysed by hexosaminidase: 135901439, 135901440, 135905210, 135908081, 135910447, 135913227, 135919330, 135919331, 135919350, 135921156.
- Globoside <=> IV4-alpha-Gal-Gb4Cer. UDP-D-galactose + Globoside <=> UDP + IV4-alpha-Gal-Gb4Cer (R11376, EC 2.4.1.228). Catalysed by lactosylceramide 4-alpha-galactosyltransferase: 135897495, 135905182, 135907279, 135907295, 135907311, 135908304, 135908325, 135913557, 135915457, 135915524, 135919692, 135920766, 139046642, 139054587, 139055556, 139059320.
- NORint <=> NOR2 antigen. UDP-D-galactose + NORint <=> UDP + NOR2 antigen (R11377, EC 2.4.1.228). Catalysed by lactosylceramide 4-alpha-galactosyltransferase: 135897495, 135905182, 135907279, 135907295, 135907311, 135908304, 135908325, 135913557, 135915457, 135915524, 135919692, 135920766, 139046642, 139054587, 139055556, 139059320.
- GM2 <=> GM1. UDP-D-galactose + GM2 <=> UDP + GM1 (R05941, EC 2.4.1.62). Catalysed by ganglioside galactosyltransferase: 139055202.
- GM2 <=> GM1. GM1 + H2O <=> GM2 + D-Galactose (R06010, EC 3.2.1.23). Catalysed by beta-galactosidase: 135898831, 135902555, 135903866, 135903867, 135917287, 135917289, 135917291, 135917292, 135917296, 135917299, 135917301, 135917307, 135917314, 135917334, 139049544, 139057208, 139057209.
- GM3 <=> GM2. GM2 + H2O <=> GM3 + N-Acetyl-D-galactosamine (R06004, EC 3.2.1.52). Catalysed by hexosaminidase: 135901439, 135901440, 135905210, 135908081, 135910447, 135913227, 135919330, 135919331, 135919350, 135921156.
- GD2 <=> GD1b. UDP-D-galactose + GD2 <=> UDP + GD1b (R05948, EC 2.4.1.62). Catalysed by ganglioside galactosyltransferase: 139055202.
- GT2 <=> GT1c. UDP-D-galactose + GT2 <=> UDP + GT1c (R05953, EC 2.4.1.62). Catalysed by ganglioside galactosyltransferase: 139055202.
- Phosphatidylethanolamine <=> Phosphatidate. Phosphatidylethanolamine + H2O <=> Ethanolamine + Phosphatidate (R02051, EC 3.1.4.4). Catalysed by phospholipase D1/2: Pld; phospholipase D3/4: 135911901, 135912244.
- CDP-diacylglycerol <=> Phosphatidylglycerophosphate. CDP-diacylglycerol + sn-Glycerol 3-phosphate <=> CMP + Phosphatidylglycerophosphate (R01801, EC 2.7.8.5). Catalysed by CDP-diacylglycerol---glycerol-3-phosphate 3-phosphatidyltransferase: PGS1 (135918336).
- CDP-diacylglycerol + Phosphatidylglycerol <=> Cardiolipin. Phosphatidylglycerol + CDP-diacylglycerol <=> Cardiolipin + CMP (R02030, EC 2.7.8.41). Catalysed by cardiolipin synthase (CMP-forming): CLS (135916787).
- D-Glucose 6-phosphate <=> D-Glucose. ATP + D-Glucose <=> ADP + D-Glucose 6-phosphate (R00299, EC 2.7.1.1). Catalysed by hexokinase: Hex-A.
- D-Glucose 6-phosphate <=> D-Glucose. D-Glucose 6-phosphate + H2O <=> D-Glucose + Orthophosphate (R00303, EC 3.1.3.9). Catalysed by glucose-6-phosphatase: 135904409, 139059207.
- D-Glucose 6-phosphate <=> D-Fructose 6-phosphate (R00771, EC 5.3.1.9). Catalysed by glucose-6-phosphate isomerase: Pgi.
- D-Glucose 6-phosphate <=> 1D-myo-Inositol 3-phosphate (R07324, EC 5.5.1.4). Catalysed by myo-inositol-1-phosphate synthase: Inos (135907730).
- D-Ornithine <=> 5-Amino-2-oxopentanoic acid. D-Ornithine + H2O + Oxygen <=> 5-Amino-2-oxopentanoic acid + Ammonia + Hydrogen peroxide (R02457, EC 1.4.3.3). Catalysed by D-amino-acid oxidase: 139053468, 139061316.
- Lactosylceramide <=> Glucosylceramide. Lactosylceramide + H2O <=> Glucosylceramide + D-Galactose (R03355, EC 3.2.1.23). Catalysed by beta-galactosidase: 135898831, 135902555, 135903866, 135903867, 135917287, 135917289, 135917291, 135917292, 135917296, 135917299, 135917301, 135917307, 135917314, 135917334, 139049544, 139057208, 139057209.
- GA2 <=> Asialo-GM1. UDP-D-galactose + GA2 <=> UDP + Asialo-GM1 (R05956, EC 2.4.1.62). Catalysed by ganglioside galactosyltransferase: 139055202.
- Lactosylceramide <=> Lactosylceramide sulfate. 3'-Phosphoadenylyl sulfate + Lactosylceramide <=> Adenosine 3',5'-bisphosphate + Lactosylceramide sulfate (R12960, EC 2.8.2.11). Catalysed by galactosylceramide sulfotransferase: 135897941, 135902480, 135905008, 135910078.
- Lactosylceramide sulfate <=> Gangliotriaosylceramide-II3 sulfate. Gangliotriaosylceramide-II3 sulfate + H2O <=> Lactosylceramide sulfate + N-Acetyl-D-galactosamine (R12963, EC 3.2.1.52). Catalysed by hexosaminidase: 135901439, 135901440, 135905210, 135908081, 135910447, 135913227, 135919330, 135919331, 135919350, 135921156.
- Glutathione <=> Cys-Gly. Glutathione + H2O <=> Cys-Gly + L-Glutamate (R00494, EC 3.4.19.13). Catalysed by gamma-glutamyltranspeptidase / glutathione hydrolase: 135897346, 135914483, 135914484, 135914486, 139049221; gamma-glutamyltranspeptidase / glutathione hydrolase / leukotriene-C4 hydrolase: 135895910, 135895937, 135898564, 135898565, 135899042, 135900862, 135900863, 135900864, 135900989, 135905598, 135905603, 135905628, 135905630, 135907760, 135908567, 135908591, 135910222, 135910247, 135910709, 135915488, 135917131, 135918847, 135919229, 135919240, 135919258, 135919813, 135920703, 139056086.
- Cys-Gly <=> Glycine + L-Cysteine. Cys-Gly + H2O <=> L-Cysteine + Glycine (R00899, EC 3.4.11.1, 3.4.11.2). Catalysed by leucyl aminopeptidase: Dip-B (139052411); aminopeptidase N: 135898421, 135904963, 135909757, 135909759, 135914251, 135916047, 135916347, 135916349; cytosol aminopeptidase: 135907296.
- Glutathione <=> (5-L-Glutamyl)-L-amino acid. Glutathione + L-Amino acid <=> Cys-Gly + (5-L-Glutamyl)-L-amino acid (R01262, EC 2.3.2.2). Catalysed by gamma-glutamyltranspeptidase / glutathione hydrolase: 135897346, 135914483, 135914484, 135914486, 139049221; gamma-glutamyltranspeptidase / glutathione hydrolase / leukotriene-C4 hydrolase: 135895910, 135895937, 135898564, 135898565, 135899042, 135900862, 135900863, 135900864, 135900989, 135905598, 135905603, 135905628, 135905630, 135907760, 135908567, 135908591, 135910222, 135910247, 135910709, 135915488, 135917131, 135918847, 135919229, 135919240, 135919258, 135919813, 135920703, 139056086.
- Glutathione <=> R-S-Glutathione. RX + Glutathione <=> Halide + R-S-Glutathione (R03522, EC 2.5.1.18). Catalysed by glutathione S-transferase: 135896138, 135897746, 135897896, 135899614, 135899813, 135900955, 135900956, 135900957, 135900958, 135900959, 135900960, 135900962, 135900977, 135900978, 135900980, 135900981, 135901012, 135901013, 135907832, 135908075, 135909534, 135912523, 135912524, 135912525, 135912526, 135912527, 135912533, 135912555, 135912567, 135912568, 135912569, 135912570, 135913836, 135913843, 135913844, 135913845, 135913853, 135915753, 135915754, 135918264, 139046721, 139055469, 139055545, 139055994, 139060068; glutathione S-transferase kappa 1: 139048859.
- R-S-Glutathione <=> R-S-Cysteinylglycine. R-S-Glutathione + H2O <=> R-S-Cysteinylglycine + L-Glutamate (R03916, EC 2.3.2.2). Catalysed by gamma-glutamyltranspeptidase / glutathione hydrolase: 135897346, 135914483, 135914484, 135914486, 139049221; gamma-glutamyltranspeptidase / glutathione hydrolase / leukotriene-C4 hydrolase: 135895910, 135895937, 135898564, 135898565, 135899042, 135900862, 135900863, 135900864, 135900989, 135905598, 135905603, 135905628, 135905630, 135907760, 135908567, 135908591, 135910222, 135910247, 135910709, 135915488, 135917131, 135918847, 135919229, 135919240, 135919258, 135919813, 135920703, 139056086.
- R-S-Cysteinylglycine <=> S-Substituted L-cysteine. R-S-Cysteinylglycine + H2O <=> S-Substituted L-cysteine + Glycine (R04951, EC 3.4.11.1, 3.4.11.2). Catalysed by leucyl aminopeptidase: Dip-B; aminopeptidase N: 135898421, 135904963, 135909757, 135909759, 135914251, 135916047, 135916347, 135916349; cytosol aminopeptidase: 135907296.
- Glutathione disulfide <=> Glutathione. 2 Glutathione + NADP+ <=> Glutathione disulfide + NADPH + H+ (R00115, EC 1.8.1.7). Catalysed by glutathione reductase (NADPH): 135915256.
- Glutathione <=> 5-Oxoproline + Cys-Gly. Glutathione <=> Cys-Gly + 5-Oxoproline (R11861, EC 4.3.2.7). Catalysed by glutathione-specific gamma-glutamylcyclotransferase: 135917862, 139050934.
- Glutathione disulfide <=> Glutathione. Hydrogen peroxide + 2 Glutathione <=> Glutathione disulfide + 2 H2O (R00274, EC 1.11.1.9). Catalysed by glutathione peroxidase: 135904411.
- Glutathione disulfide <=> Glutathione. Lipid hydroperoxide + 2 Glutathione <=> Lipid + Glutathione disulfide + 2 H2O (R03167, EC 1.11.1.12). Catalysed by phospholipid-hydroperoxide glutathione peroxidase: Gtpx (135906110).
